# Cardiolipin Biosynthesis CL(11:0/15:0/17:0/i-24:0) (SMP0184377, PW186069)

Organism: Homo sapiens
Category: Metabolite Pathway / Metabolic

## Summary
Cardiolipin (CL) is an important component of the inner mitochondrial membrane where it constitutes about 20% of the total lipid composition. It is essential for the optimal function of numerous enzymes that are involved in mitochondrial energy metabolism (Wikipedia). Cardiolipin biosynthesis occurs mainly in the mitochondria, but there also exists an alternative synthesis route for CDP-diacylglycerol that takes place in the endoplasmic reticulum. This second route may supplement this pathway. All membrane-localized enzymes are coloured dark green in the image. First, dihydroxyacetone phosphate (or glycerone phosphate) from glycolysis is used by the cytosolic enzyme glycerol-3-phosphate dehydrogenase [NAD(+)] to synthesize sn-glycerol 3-phosphate. Second, the mitochondrial outer membrane enzyme glycerol-3-phosphate acyltransferase esterifies an acyl-group to the sn-1 position of sn-glycerol 3-phosphate to form 1-acyl-sn-glycerol 3-phosphate (lysophosphatidic acid or LPA). Third, the enzyme 1-acyl-sn-glycerol-3-phosphate acyltransferase converts LPA into phosphatidic acid (PA or 1,2-diacyl-sn-glycerol 3-phosphate) by esterifying an acyl-group to the sn-2 position of the glycerol backbone. PA is then transferred to the inner mitochondrial membrane to continue cardiolipin synthesis. Fourth, magnesium-dependent phosphatidate cytidylyltransferase catalyzes the conversion of PA into CDP-diacylglycerol. Fifth, CDP-diacylglycerol--glycerol-3-phosphate 3-phosphatidyltransferase synthesizes phosphatidylglycerophosphate (PGP). Sixth, phosphatidylglycerophosphatase and protein-tyrosine phosphatase dephosphorylates PGP to form phosphatidylglycerol (PG). Last, cardiolipin synthase catalyzes the synthesis of cardiolipin by transferring a phosphatidyl group from a second CDP-diacylglycerol to PG. It requires a divalent metal cation cofactor.

## References
PMID 16678169, PMID 21173190, PMID 22409430, PMID 18238778, PMID 16460752, PMID 24549054, PMID 7772607, PMID 14702039, PMID 17974005